Ralstonia_solanacearum_GMI1000_SEED_model (cdanielmachado/carveme_paper), a genome-scale metabolic model of Ralstonia pseudosolanacearum GMI1000: subsystems with one or two reactions
The model file names no subsystems; reactions are grouped by the subsystem or pathway that their identifiers have in BiGG, VMH, KEGG or MetaCyc, so a group may be only a fragment of its pathway.

Biosynthesis of siderophore group nonribosomal peptides
- H2O + Isochorismate -> Pyruvate + 2,3-Dihydroxy-2,3-dihydrobenzoate in the cytosol_0. Isochorismate pyruvate-hydrolase (EC 3.3.2.1), encoded by RS_RS13015 or RS_RS19265.

thiocyanate degradation II
- H2O + 2 H+ + Thiocyanate <-> NH3 + Carbonyl sulfide in the cytosol_0. thiocyanate aminohydrolase (EC 3.5.5.8), encoded by RS_RS10630.

Flavone and flavonol biosynthesis
- UDP-apiose + Cosmetin <-> UDP + Apiin in the cytosol_0. UDP apiose apigenin 7 O beta D glucoside 2 O beta D apiofuranosyltransferase (EC 2.4.2.25), encoded by RS_RS13575.
- S-Adenosyl-L-methionine + Apigenin <-> S-Adenosyl-homocysteine + H+ + Acacetin in the cytosol_0. S Adenosyl L methionine 5 7 4 trihydroxyflavone 4 O methyltransferase (EC 2.1.1.75), encoded by WP_011004694.1 or RS_RS24095 or WP_011000720.1 or RS_RS03860.

Caprolactam degradation
- H+ + 6-Oxohexanoate <-> H2O + Cyclohexan-1,2-dione in the cytosol_0. cyclohexane 1 2 dione acylhydrolase decyclizing (EC 3.7.1.11), encoded by WP_011003988.1 or RS_RS05395 or RS_RS20430 or RS_RS01890.
- H2O + O2 + Cyclohexanamine <-> NH3 + H2O2 + Cyclohexanone in the cytosol_0. Cyclohexylamine:oxygen oxidoreductase (deaminating) (EC 1.4.3.12), encoded by WP_011002364.1 or RS_RS12285 or RS_RS23235 or WP_011004545.1.

superpathway of purines degradation in plants
- H2O + H+ + Guanosine <-> NH3 + Xanthosine in the cytosol_0. Guanosine aminohydrolase (EC 3.5.4.15), encoded by WP_011002850.1 or RS_RS14755.

homospermidine biosynthesis
- Putrescine + Spermidine <-> 1,3-Propanediamine + Homospermidine in the cytosol_0. Spermidine putrescine 4 aminobutyltransferase propane 1 3 diamine forming (EC 2.5.1.44, 2.5.1.45), encoded by WP_011004079.1 or WP_011001507.1.

glycerol-3-phosphate to cytochrome bo oxidase electron transfer
- Glycerol-3-phosphate + Ubiquinone-8 -> Glycerone-phosphate + Ubiquinol-8 in the cytosol_0. sn glycerol 3 phosphate ubiquinone 8 oxidoreductase (EC 1.1.5.3, 1.1.99.5), encoded by RS_RS15300.
- Glycerol-3-phosphate + 2-Demethylmenaquinone 8 -> Glycerone-phosphate + 2-Demethylmenaquinol 8 in the cytosol_0. anaerobic glycerol 3 phosphate dehydrogenase (EC 1.1.5.3, 1.1.99.5), encoded by RS_RS15300.

superpathway of (Kdo)2-lipid A biosynthesis
- D-Arabinose5-phosphate <-> D-Ribulose5-phosphate in the cytosol_0. D arabinose 5 phosphate aldose ketose isomerase (EC 5.3.1.13), encoded by RS_RS02045.

Ethylbenzene degradation
- H2O + 2-Hydroxy-6-oxo-octa-2,4-dienoate <-> H+ + Propionate + Oxopent-4-enoate in the cytosol_0. 2-Hydroxy-6-oxo-octa-2,4-dienoate acylhydrolase (EC 3.7.1.-), encoded by RS_RS20080.
- CO2 + Acetophenone <-> H+ + Benzoyl acetate in the cytosol_0. acetophenone carbon dioxide ligase ADP forming (EC 6.4.1.-, 6.4.1.8), encoded by WP_011000236.1.

(aminomethyl)phosphonate degradation
- H2O + PPi -> 2 Phosphate + H+ in the cytosol_0. diphosphate phosphohydrolase (EC 3.6.1.1), encoded by WP_011002272.1 or RS_RS11795.

Lipid A-core biosynthesis (E. coli K-12)
- 3 H+ + kdo2-lipid a + ADP-L-glycero-D-manno-heptose <-> ADP + heptosyl-kdo2-lipidA in the cytosol_0. heptosyltransferase I (LPS core synthesis) (EC 2.4.-.-), encoded by WP_011003932.1 or WP_011000647.1 or RS_RS03480.
- ADP-L-glycero-D-manno-heptose + heptosyl-kdo2-lipidA <-> ADP + heptosyl-heptosyl-kdo2-lipidA in the cytosol_0. heptosyltransferase II (LPS core synthesis) (EC 2.-.-.-), encoded by RS_RS02830 or RS_RS20155.

Chlorocyclohexane and chlorobenzene degradation
- cis-2-Chlorodienelactone <-> trans-2-Chlorodienelactone in the cytosol_0. cis 2 Chloro 4 carboxymethylenebut 2 en 1 4 olide cis trans isomerase (EC 5.2.1.10), encoded by WP_011000347.1 or RS_RS01895 or WP_011001035.1 or RS_RS05390.

kievitone detoxification
- Kievitone hydrate <-> H2O + Kievitone in the cytosol_0. Kievitone-hydrate hydro-lyase (EC 4.2.1.95), encoded by RS_RS18745 or RS_RS10065.

Phosphonate and phosphinate metabolism
- CTP + Ciliatine <-> PPi + H+ + CMPciliatine in the cytosol_0. CTP:ethanolamine-phosphate cytidylyltransferase (EC 2.7.7.14), encoded by RS_RS11005.

anaerobic aromatic compound degradation (Thauera aromatica)
- H2O + 6-Oxo-2-hydroxycyclohexane-1-carboxyl-CoA <-> H+ + 3-Hydroxypimelyl-CoA in the cytosol_0. rxn03872 (EC 3.1.2.-, 3.7.1.21), encoded by RS_RS03025 or WP_011000562.1.

iron reduction and absorption
- NAD + H+ + 2 Fe2+ <-> NADH + 2 fe3 in the cytosol_0. Fe2 plus NAD plus oxidoreductase (EC 1.16.1.7), encoded by RS_RS13455.

pyruvate fermentation to opines
- H2O + NAD + beta-Alanopine <-> NADH + Pyruvate + H+ + beta-Alanine in the cytosol_0. N D 1 carboxyethyl beta alanine NAD plus oxidoreductase beta alanine forming (EC 1.5.1.26), encoded by RS_RS04705.
- H2O + NAD + Alanopine <-> NADH + Pyruvate + L-Alanine + H+ in the cytosol_0. 2,2'-iminodipropanoate:NAD+ oxidoreductase (L-alanine-forming) (EC 1.5.1.17), encoded by WP_011000058.1.

Carbon fixation pathways in prokaryotes
- (3S)-Citryl-CoA <-> Acetyl-CoA + Oxaloacetate + H+ in the cytosol_0. 3S citryl CoA oxaloacetate lyase acetyl CoA forming (EC 4.1.3.34), encoded by WP_028860646.1 or RS_RS13195.
- Fumarate + FADH2 -> FAD + Succinate + H+ in the cytosol_0. Succinate:(acceptor) oxidoreductase (EC 1.3.99.1), encoded by RS_RS10030 or RS_RS10025 or (RS_RS10015 and unknown gene and (WP_011001929.1 or RS_RS10020)).

Steroid degradation
- O2 + Cholesterol <-> H2O2 + Cholestenone in the cytosol_0. Cholesterol:oxygen oxidoreductase (EC 1.1.3.6), encoded by RS_RS22760.

N-methyl-Δ1-pyrrolinium cation biosynthesis
- H2O + O2 + N-Methylputrescine <-> NH3 + H2O2 + 4-Methylaminobutanal in the cytosol_0. rxn03639 (EC 1.4.3.21, 1.4.3.22), encoded by RS_RS23455 or RS_RS23585 or RS_RS19235 or RS_RS15830.

Diterpenoid biosynthesis
- O2 + 2-Oxoglutarate + Gibberellin A9 <-> CO2 + Succinate + Gibberellin A4 in the cytosol_0. gibberellin 20 2 oxoglutarate oxygen oxidoreductase 3beta hydroxylating (EC 1.14.11.-, 1.14.11.15), encoded by WP_011000701.1.
- O2 + 2-Oxoglutarate + Gibberellin 20 <-> CO2 + Succinate + Gibberellin 1 in the cytosol_0. Gibberellin 20 2 oxoglutarate oxygen oxidoreductase 3beta hydroxylating (EC  1.14.11.15, 1.14.11.15), encoded by WP_011000701.1.

Cyanoamino acid metabolism
- L-Glutamate + L-3-Cyanoalanine <-> H2O + gamma-Glutamyl-beta-cyanoalanine in the cytosol_0. (5-Glutamyl)-peptide:amino-acid 5-glutamyltransferase (EC 2.3.2.2), encoded by RS_RS14630 or RS_RS12540 or RS_RS18475.
- (Z)-Phenylacetaldehyde oxime <-> H2O + Benzyl cyanide in the cytosol_0. (Z)-phenylacetaldehyde-oxime hydro-lyase (EC 4.99.1.7), encoded by WP_011001320.1 or RS_RS06875 or WP_011002616.1.

fructan biosynthesis
- 2 Sucrose <-> D-Glucose + 1F-beta-D-Fructosylsucrose in the cytosol_0. sucrose sucrose 1 beta D fructosyltransferase (EC 2.4.1.99), encoded by WP_011000983.1 or WP_011004134.1 or WP_011001176.1 or RS_RS05105.

citrate lyase activation
- ATP + Dephospho-CoA <-> Adenine + 2'-(5''-triphosphoribosyl)-3'-dephospho-CoA in the cytosol_0. ATP 3 dephospho CoA 5 triphosphoribosyltransferase (EC 2.4.2.52, 2.7.8.25), encoded by RS_RS10980 or RS_RS03405 or upp.

Butirosin and neomycin biosynthesis
- NADH + FMN + 2 H+ -> NAD + FMNH2 in the cytosol_0. FMNH2:NAD+ oxidoreductase (EC 1.5.1.-, 1.5.1.29, 1.5.1.39), encoded by WP_011002135.1 or RS_RS06705 or WP_011000591.1 or WP_011004742.1.

superpathway of phospholipid biosynthesis I (bacteria)
- Glycerol-3-phosphate + strcoa -> CoA + 1-octadecanoyl-sn-glycerol 3-phosphate in the cytosol_0. acyl CoA sn glycerol 3 phosphate 1 O acyltransferase (EC 2.3.1.15), encoded by WP_011002461.1 or (RS_RS12765 and RS_RS05195).

Clavulanic acid biosynthesis
- L-Arginine + Glyceraldehyde3-phosphate <-> Phosphate + H+ + L-N2-(2-Carboxyethyl)arginine in the cytosol_0. rxn03762 (EC 2.5.1.66), encoded by WP_011002858.1 or RS_RS14800.

acetyl-CoA fermentation to butanoate II
- NADP + 3-Hydroxybutanoyl-CoA <-> NADPH + 2 H+ + Acetoacetyl-CoA in the cytosol_0. (S)-3-Hydroxybutanoyl-CoA:NADP+ oxidoreductase (EC 1.1.1.157, 1.1.1.36), encoded by RS_RS01200 or WP_011000211.1.

Arachidonic acid metabolism
- 2 GSH + 15(S)-HPETE <-> H2O + Oxidized glutathione + 15(S)-HETE in the cytosol_0. Glutathione: 15-HPETE oxidoreductase (EC 1.11.1.9), encoded by NY025_RS12005 or RS_RS01510 or RS_RS13390 or WP_011000271.1.
- 2 GSH + 5(S)-HPETE <-> H2O + Oxidized glutathione + 5-HETE in the cytosol_0. Glutathione: 5-HPETE oxidoreductase (EC 1.11.1.9), encoded by NY025_RS12005 or RS_RS01510 or WP_011000271.1 or RS_RS13390.

rutin degradation
- O2 + H+ + Quercetin <-> CO + 2-Protocatechoylphloroglucinolcarboxylate in the cytosol_0. quercetin:oxygen 2,3-oxidoreductase (decyclizing) (EC 1.13.11.24), encoded by WP_011002136.1.

Isoquinoline alkaloid biosynthesis
- NADPH + 1,2-Dehydroreticuline <-> NADP + (R)-Reticuline in the cytosol_0. reticuline NADP plus oxidoreductase (EC 1.5.1.27), encoded by WP_011000717.1 or WP_011001774.1.

Indole alkaloid biosynthesis
- S-Adenosyl-L-methionine + 16-Methoxy-2,3-dihydro-3-hydroxytabersonine <-> S-Adenosyl-homocysteine + H+ + Deacetoxyvindoline in the cytosol_0. S Adenosyl L methionine 16 methoxy 2 3 dihydro 3 hydroxytabersonine N methyltransferase (EC 2.1.1.99), encoded by RS_RS13180 or WP_011002540.1.

D-Arginine and D-ornithine metabolism
- Ornithine <-> D-Ornithine in the cytosol_0. ornithine racemase (EC 5.1.1.10, 5.1.1.12, 5.1.1.9), encoded by RS_RS08885.
- L-Arginine <-> D-Arginine in the cytosol_0. arginine racemase (EC 5.1.1.9), encoded by RS_RS08885.

DDT degradation
- H2O + 6-Oxo-2-hydroxy-7-(4'-chlorophenyl)-3,8,8-trichloroocta-2E,4E,7E- trienoate <-> H+ + 2-(4'-Chlorophenyl)-3,3-dichloropropenoate + 2-Hydroxy-3-chloropenta-2,4-dienoate in the cytosol_0. rxn06905 (EC 3.7.1.-), encoded by RS_RS20080.

Selenocompound metabolism
- H+ + Selenophosphate + L-Seryl-tRNA(Sec) <-> Phosphate + L-Selenocysteinyl-tRNA(Sec) in the cytosol_0. selenophosphate L seryl tRNASec selenium transferase (EC 2.9.1.1), encoded by WP_011002508.1 or RS_RS13000.

2-deoxy-D-glucose 6-phosphate degradation
- H2O + 2-Deoxy-D-glucose 6-phosphate <-> Phosphate + H+ + 2-Deoxy-D-glucose in the cytosol_0. 2-Deoxy-D-glucose 6-phosphate phosphohydrolase (EC 3.1.3.68), encoded by WP_011001222.1.

superoxide radicals degradation
- 2 H+ + 2 O2- -> O2 + H2O2 in the cytosol_0. Superoxide:superoxide oxidoreductase (EC 1.15.1.1), encoded by RS_RS12665 or RS_RS11890.

superpathway of chorismate metabolism
- H2O + GTP -> Formate + H+ + 7,8-Dihydroneopterin 3'-triphosphate in the cytosol_0. GTP 7,8-8,9-dihydrolase (EC 3.5.4.16), encoded by RS_RS06955 or RS_RS11145.
- Farnesylfarnesylgeraniol + 1-4-Dihydroxy-2-naphthoate -> CO2 + PPi + 2-Demethylmenaquinol 8 in the cytosol_0. 1,4-dihydroxy-2-naphthoate octaprenyltransferase (EC 2.5.1.74), encoded by unknown gene.

TCA cycle VII (acetate-producers)
- L-Malate + Ubiquinone-8 -> Oxaloacetate + Ubiquinol-8 in the cytosol_0. FAD dependent malate dehydrogenase (EC 1.1.5.4, 1.1.99.16), encoded by WP_011004112.1 or RS_RS21010.

rubber biosynthesis
- Isopentenyldiphosphate + Farnesyldiphosphate -> PPi + H+ + trans,trans,cis-Geranylgeranyl diphosphate in the cytosol_0. Farnesyl diphosphate Isopentenyl diphosphate farnesyl cistransferase (EC 2.5.1.-), encoded by RS_RS07065.

sophoraflavanone G biosynthesis
- DMAPP + Leachianone G <-> PPi + H+ + Sophoraflavanone G in the cytosol_0. dimethylallyl-diphosphate:leachianone-G 2''-dimethylallyltransferase (EC 2.5.1.71), encoded by RS_RS12855.

D-galacturonate degradation II
- H2O + NAD + D-Galacturonate <-> NADH + 2 H+ + D-Mucic acid in the cytosol_0. D galacturonate NAD plus 1 oxidoreductase (EC 1.1.1.203), encoded by RS_RS21095.

formaldehyde oxidation II (glutathione-dependent)
- NADP + S-(Hydroxymethyl)glutathione <-> NADPH + H+ + S-Formylglutathione in the cytosol_0. S-(hydroxymethyl)glutathione:NADP+ oxidoreductase (EC 1.1.1.284), encoded by WP_011000563.1 or RS_RS03030 or RS_RS17530 or WP_011003388.1.

superpathway of phospholipid biosynthesis II (plants)
- CTP + N-Methylethanolamine phosphate <-> PPi + CDP-N-methylethanolamine in the cytosol_0. CTP:N-methylethanolamine-phosphate cytidylyltransferase (EC 2.7.7.57), encoded by RS_RS08280 or WP_011001585.1.

ATP biosynthesis
- ADP [cytosol_0] + Phosphate [cytosol_0] + 4 H+ [extracellular_0] <-> H2O [cytosol_0] + ATP [cytosol_0] + 3 H+ [cytosol_0]. F1 ATPase (EC 3.6.3.14, 7.1.2.2), encoded by RS_RS16620 and RS_RS16630 and RS_RS16625 and unknown gene and RS_RS16635 and unknown genes and (RS_RS20990 or RS_RS16615) and RS_RS16655.

adenosylcobalamin biosynthesis II (aerobic)
- S-Adenosyl-L-methionine + UroporphyrinogenIII <-> S-Adenosyl-homocysteine + H+ + Precorrin 1 in the cytosol_0. S-adenosyl-L-methionine:uroporphyrinogen-III C-methyltransferase (EC 2.1.1.107), encoded by RS_RS12145.
- S-Adenosyl-L-methionine + Precorrin 1 <-> S-Adenosyl-homocysteine + Precorrin 2 in the cytosol_0. S-adenosyl-L-methionine:precorrin-1 C-methyltransferase (EC 2.1.1.107), encoded by RS_RS12145.

Dioxin degradation
- H2O + 2-Hydroxy-6-oxo-(2'-aminophenyl)-hexa-2,4-dienoate <-> H+ + Anthranilate + Oxopent-4-enoate in the cytosol_0. 2-Hydroxy-6-oxo-(2'-aminophenyl)-hexa-2,4-dienoate benzoylhydrolase (EC 3.7.1.-, 3.7.1.13), encoded by RS_RS20080.

superpathway of methylglyoxal degradation
- D-Lactate + Ubiquinone-8 -> Pyruvate + Ubiquinol-8 in the cytosol_0. D-lactate dehydrogenase (EC 1.1.-.-, 1.1.2.4, 1.1.5.-), encoded by RS_RS15730.

aerobic respiration I (cytochrome c)
- NADH + H+ + Ubiquinone-8 -> NAD + Ubiquinol-8 in the cytosol_0. dihydronicotinamide adenine dinucleotide coenzyme Q reductase (EC 1.6.5.2, 1.6.5.3, 1.6.5.9), encoded by RS_RS11190.
- Succinate + Ubiquinone-8 <-> Fumarate + Ubiquinol-8 in the cytosol_0. fumarate reductase complex ie FRD involved in anaerobic respiration repressed in aerobic respiration (EC 1.3.5.1, 1.3.99.1), encoded by (WP_011001929.1 or RS_RS10020) or (RS_RS10025 and unknown genes and RS_RS10030 and unknown genes or ((WP_011001929.1 or RS_RS10020) and RS_RS10015).

Penicillin and cephalosporin biosynthesis
- H2O + Cephalosporin C <-> Acetate + H+ + Deacetylcephalosporin C in the cytosol_0. Cephalosporin-C acetylhdrolase (EC 3.1.1.41), encoded by WP_011004587.1_B or WP_011004587.1_A or WP_011002156.1.

ophiobolin F biosynthesis
- Isopentenyldiphosphate + Geranylgeranyl diphosphate -> PPi + H+ + pendp in the cytosol_0. geranylgeranyl diphosphate isopentenyl diphosphate transtransferase (EC 2.5.1.81), encoded by RS_RS14115 or WP_043876761.1.

enterobacterial common antigen biosynthesis
- UDP-N-acetylglucosamine + Undecaprenylphosphate <-> UMP + Undecaprenyl diphospho N-acetyl-glucosamine in the cytosol_0. UDP N acetyl D glucosamine undecaprenyl phosphate N acetyl D glucosamine phosphotransferase (EC 2.7.8.33), encoded by RS_RS03465.

Metabolism of xenobiotics by cytochrome P450
- NADH + H+ + Chloral hydrate <-> H2O + NAD + Trichloroethanol in the cytosol_0. Trichloroethanol:NAD+ oxidoreductase (EC 1.1.1.1), encoded by WP_011000161.1 or RS_RS22545 or RS_RS07565 or WP_043876590.1 or WP_011002797.1 or RS_RS03175 or RS_RS15725 or WP_011003742.1 or RS_RS19230 or WP_011003995.1 or RS_RS08945.

propene degradation
- NADP + Acetoacetate + CoM <-> NADPH + CO2 + 2-Oxopropyl-CoM in the cytosol_0. 2 mercaptoethanesulfonate acetoacetate NADP plus oxidoreductase decarboxylating (EC 1.8.1.5), encoded by WP_011002265.1.

Glycosphingolipid biosynthesis - ganglio series
- CMP-N-acetylneuraminate + GM3 <-> CMP + H+ + GD3 in the cytosol_0. CMP N acetylneuraminate alpha N acetylneuraminyl 2 3 beta D galactoside alpha 2 8 N acetylneuraminyltransferase (EC 2.4.99.8), encoded by RS_RS11155.

Retinol metabolism
- NAD + Retinol <-> NADH + H+ + Retinal in the cytosol_0. Retinol:NAD+ oxidoreductase (EC 1.1.1.1, 1.1.1.105), encoded by WP_011003742.1 or RS_RS19230 or RS_RS08945 or WP_011003995.1 or RS_RS15725 or WP_043876590.1 or WP_011002797.1 or RS_RS03175 or WP_011000161.1 or RS_RS22545 or RS_RS07565.

Zeatin biosynthesis
- ATP + DMAPP <-> PPi + H+ + Isopentenyl-ATP in the cytosol_0. 2-Isopentenyl-diphosphate:ATP delta2-isopentenyltransferase (EC 2.5.1.-, 2.5.1.112), encoded by RS_RS07660 or WP_043876591.1.
- ADP + DMAPP <-> PPi + H+ + Isopentenyl-ADP in the cytosol_0. 2-Isopentenyl-diphosphate:ADP delta2-isopentenyltransferase (EC 2.5.1.-, 2.5.1.112), encoded by RS_RS07660 or WP_043876591.1.

long-chain fatty acid activation
- ATP + CoA + ocdca -> PPi + AMP + H+ + strcoa in the cytosol_0. acyl coenzyme A ligase (EC 6.2.1.3), encoded by RS_RS02190 or RS_RS20875 or WP_011002763.1 or WP_011000734.1 or RS_RS17935 or RS_RS14290 or WP_016724574.1.
- ATP + CoA + Myristic acid -> PPi + AMP + H+ + Myristoyl-CoA in the cytosol_0. acyl coenzyme A ligase (EC 6.2.1.3), encoded by RS_RS14290 or WP_016724574.1 or WP_011000734.1 or WP_011002763.1 or RS_RS02190 or RS_RS20875 or RS_RS17935.

L-lysine biosynthesis V
- NADPH + H+ + N2-Acetyl-L-aminoadipyl-delta-phosphate -> NADP + Phosphate + N2-Acetyl-L-aminoadipate semialdehyde in the cytosol_0. rxn04658 (EC 1.2.1.-), encoded by WP_011001923.1 or RS_RS09985.

Sesquiterpenoid and triterpenoid biosynthesis
- Farnesyldiphosphate <-> PPi + H+ + alpha-Farnesene in the cytosol_0. 2E 6E farnesyl diphosphate lyase 3E 6E alpha farnesene forming (EC 4.2.3.46), encoded by RS_RS07885 or WP_011001510.1.

ketogluconate metabolism
- NADPH + H+ + 2,5-diketo-D-gluconate <-> NADP + 5-Dehydrogluconate in the cytosol_0. 5 dehydro D gluconate NADP plus 2 oxidoreductase (EC 1.1.1.-, 1.1.1.215), encoded by WP_011001701.1.

superpathway of cytosolic glycolysis (plants), pyruvate dehydrogenase and TCA cycle
- NAD + CoA + 2-Oxoglutarate <-> NADH + CO2 + Succinyl-CoA in the cytosol_0. 2 Oxoglutarate dehydrogenase complex (EC 1.2.1.M9, 1.2.4.2, 1.8.1.4), encoded by (RS_RS23700 or RS_RS06360) or RS_RS06370 or RS_RS06365.

trehalose biosynthesis I
- UDP-glucose + D-glucose-6-phosphate <-> UDP + Trehalose 6-phosphate in the cytosol_0. UDPglucose:D-glucose-6-phosphate 1-alpha-D-glucosyltransferase (EC 2.4.1.15), encoded by RS_RS22450 or RS_RS20620.

superpathway of histidine, purine, and pyrimidine biosynthesis
- S-Dihydroorotate + Ubiquinone-8 -> Orotate + Ubiquinol-8 in the cytosol_0. S dihydroorotate quinone oxidoreductase (EC 1.3.3.1, 1.3.5.2), encoded by RS_RS08160.

sedoheptulose bisphosphate bypass
- ATP + Sedoheptulose7-phosphate <-> ADP + H+ + Sedoheptulose 1,7-bisphosphate in the cytosol_0. ATP:Sedoheptulose 7-phosphate 1-phosphotransferase (EC 2.7.1.11), encoded by RS_RS13175.

C5-Branched dibasic acid metabolism
- L-Citramalyl-CoA <-> H2O + Itaconyl-CoA in the cytosol_0. 3S citramalyl CoA hydro lyase itaconyl CoA forming (EC 4.2.1.56), encoded by RS_RS13765.

Polyketide sugar unit biosynthesis
- dTDP-4-amino-4,6-dideoxy-D-glucose <-> NH3 + dTDP-3-oxo-4,6-dideoxy-D-glucose in the cytosol_0. dTDP-4-amino-4,6-dideoxy-D-glucose ammonia-lyase(dTDP-3-oxo-4,6-dideoxy-D-glucose-forming) (EC 4.3.1.-), encoded by RS_RS19480 or RS_RS16795 or WP_011003234.1 or WP_011003788.1.

L-cysteine degradation III
- HCN + Mercaptopyruvate <-> Pyruvate + H+ + Thiocyanate in the cytosol_0. 3-mercaptopyruvate:cyanide sulfurtransferase (EC 2.8.1.2), encoded by WP_011000233.1 or RS_RS01305.

pentose phosphate pathway (oxidative branch) I
- NADP + D-glucose-6-phosphate <-> NADPH + H+ + 6-phospho-D-glucono-1-5-lactone in the cytosol_0. D glucose 6 phosphate NADP plus 1 oxidoreductase (EC 1.1.1.363, 1.1.1.49), encoded by RS_RS24615 or zwf.

Monoterpenoid biosynthesis
- H2O + Geranyldiphosphate <-> PPi + H+ + Linalool in the cytosol_0. geranyl-diphosphate diphosphate-lyase [(3R)-linalool-forming] (EC 4.2.3.26), encoded by RS_RS10965 or WP_019718524.1.

beta-alanine biosynthesis II
- ATP + CoA + Propionate <-> PPi + AMP + H+ + Propionyl-CoA in the cytosol_0. Propanoate:CoA ligase (AMP-forming) (EC 6.2.1.1, 6.2.1.17), encoded by WP_011001465.1 or RS_RS07615.

sorbitol biosynthesis II
- D-Glucose + D-Fructose <-> Gluconolactone + Sorbitol in the cytosol_0. D-Glucose:D-fructose oxidoreductase (EC 1.1.99.28), encoded by WP_011004365.1.

2'-deoxymugineic acid phytosiderophore biosynthesis
- 3 S-Adenosyl-L-methionine <-> 4 H+ + 3 5-Methylthioadenosine + Nicotianamine in the cytosol_0. S adenosyl L methionine S adenosyl L methionine 3 amino 3 carboxypropyltransferase (EC 2.5.1.43), encoded by RS_RS19170.

L-lysine biosynthesis I
- L-Aspartate4-semialdehyde + Pyruvate -> H+ + 2 H2O + Dihydrodipicolinate in the cytosol_0. L Aspartate 4 semialdehyde hydro lyase adding pyruvate and cyclizing (EC 4.2.1.52), encoded by unknown gene.